glyphosate degradation III in an organism or community that the file does not name
Subsystem of AC (cumbof/muODE), a genome-scale metabolic model of an organism or community that the file does not name. It holds 3 reactions and 1 gene.

- H2O + PPi → 2 Phosphate + H+ in the cytosol. diphosphate phosphohydrolase (EC 3.6.1.1), encoded by CP102254_1_2773.
- H2O + Triphosphate → PPi + Phosphate + H+ in the cytosol. Triphosphate phosphohydrolase (EC 3.6.1.1), encoded by CP102254_1_2773.
- PRPP + Guanine → PPi + H+ + GMP in the cytosol. GMP:diphosphate 5-phospho-alpha-D-ribosyltransferase (EC 2.4.2.22), no gene assigned.